Model Exported from COBRA Toolbox (emilpaulitz/PCM): porphyrin and chlorophyll metabolism
Organism: Arabidopsis thaliana
27 reactions and 35 genes.

reaction | equation | compartment | EC | gene rule | PMID
R06272: chlorophyllide-a:NADP+ oxidoreductase | Nicotinamide adenine dinucleotide phosphate - reduced + Divinyl chlorophyllide a <-> Nicotinamide adenine dinucleotide phosphate + H+, proton + Chlorophyllide a | chloroplast | 1.3.1.75 | lcl_JAMSHJ010000001.1_prot_KAI5447439.1_7113 | -
R03845: Chlorophyllide-a:NADP+ 7,8-oxidoreductase | Nicotinamide adenine dinucleotide phosphate + Chlorophyllide a <-> Nicotinamide adenine dinucleotide phosphate - reduced + H+, proton + Protochlorophyllide | chloroplast | 1.3.1.33 | KIW84_056875 or lcl_JAMSHJ010000005.1_prot_KAI5411973.1_9766 | -
R04109: L-glutamate-semialdehyde: NADP+ oxidoreductase(L-glutamyl-tRNA(Glu)-forming) | Nicotinamide adenine dinucleotide phosphate - reduced + H+, proton + L-Glutamyl-tRNA(Glu) <-> Nicotinamide adenine dinucleotide phosphate + tRNA(Glu) + S-4-Amino-5-oxopentanoate | chloroplast | 1.2.1.70 | KIW84_022017 or KIW84_050602 or KIW84_072685 | -
R02272: (S)-4-Amino-5-oxopentanoate 4,5-aminomutase | S-4-Amino-5-oxopentanoate -> 5-Aminolevulinate | chloroplast | 5.4.3.8 | KIW84_050033 | -
PPBS_h: porphobilinogen synthase | 2 5-Aminolevulinate -> 2 H2O, water + H+, proton + Porphobilinogen | chloroplast | 4.2.1.24 | KIW84_052610 or lcl_JAMSHJ010000005.1_prot_KAI5405923.1_3716 | -
UBIS_h: uroporphyrinogen I synthetase d0 | H2O, water + 4 Porphobilinogen -> 4 Ammonia + Hydroxymethylbilane | chloroplast | 2.5.1.61 | KIW84_073897 or lcl_JAMSHJ010000007.1_prot_KAI5387979.1_5575 | -
UROS_h: URO-synthase_d0 | Hydroxymethylbilane <-> H2O, water + Uroporphyrinogen_III | chloroplast | 4.2.1.75 | KIW84_051512 | -
MgPPL_h: Mg-protoporphyrin IX magnesio-lyase d0 | H2O, water + Adenosine 5-triphosphate + Magnesium_cation + Protoporphyrin <-> Adenosine 5-diphosphate + Orthophosphate + 3 H+, proton + Magnesium_protoporphyrin | chloroplast | 6.6.1.1 | (lcl_JAMSHJ010000002.1_prot_KAI5440100.1_7595 and (lcl_JAMSHJ010000001.1_prot_KAI5447842.1_7518 or lcl_JAMSHJ010000007.1_prot_KAI5386780.1_4377 or lcl_JAMSHJ010000007.1_prot_KAI5386781.1_4376) and lcl_JAMSHJ010000006.1_prot_KAI5396730.1_4083) or (lcl_JAMSHJ010000002.1_prot_KAI5440100.1_7595 and lcl_JAMSHJ010000006.1_prot_KAI5396730.1_4083 and (lcl_JAMSHJ010000007.1_prot_KAI5386780.1_4377 or lcl_JAMSHJ010000007.1_prot_KAI5386781.1_4376)) | -
R06286: chlorophyllide-a:NADP+ 7,8-oxidoreductase | Nicotinamide adenine dinucleotide phosphate + Divinyl chlorophyllide a <-> Nicotinamide adenine dinucleotide phosphate - reduced + 3 H+, proton + Divinylprotochlorophyllide | chloroplast | 1.3.1.33 | KIW84_056875 or lcl_JAMSHJ010000005.1_prot_KAI5411973.1_9766 | -
R06896: chlorophyllide-a:NADP+ oxidoreductase | Nicotinamide adenine dinucleotide phosphate - reduced + H+, proton + Divinylprotochlorophyllide -> Nicotinamide adenine dinucleotide phosphate + Protochlorophyllide | chloroplast | 1.3.1.75 | lcl_JAMSHJ010000001.1_prot_KAI5447439.1_7113 | -
UPPD_h: uroporphyrinogen III decarboxylase d0 | 4 H+, proton + Uroporphyrinogen_III -> 4 CO2, carbon dioxide + Coproporphyrinogen_III | chloroplast | 4.1.1.37 | KIW84_053866 or KIW84_056662 | -
CPPGO_h: coproporphyrinogen III oxidase d0 | O2, oxygen + 2 H+, proton + Coproporphyrinogen_III -> 2 H2O, water + 2 CO2, carbon dioxide + Protoporphyrinogen_IX | chloroplast | 1.3.3.3 | KIW84_020037 or lcl_JAMSHJ010000002.1_prot_KAI5432571.1_66 | -
HCAR_h: 7-hydroxymethyl chlorophyll a reductase | 2 H+, proton + 2 Reduced ferredoxin + 7(1)-Hydroxychlorophyll_a <-> H2O, water + 2 Oxidized ferredoxin + [PR010401] Chlorophyll_a | chloroplast | 1.17.7.2 | lcl_JAMSHJ010000006.1_prot_KAI5397694.1_5049 or lcl_JAMSHJ010000006.1_prot_KAI5397695.1_5047 | -
R00078: Fe(II):oxygen oxidoreductase; | O2, oxygen + 4 H+, proton + 4 Fe2+ <-> 2 H2O, water + 4 Fe3+ | chloroplast | 1.16.3.1 | FER4 [At2g40300] or FER1 [At5g01600] or FER2 [At3g11050] or FER3 [At3g56090] | -
ChlS_h1: chlorophyll synthase | H+, proton + Chlorophyllide a + [PR010401] Phytyl_diphosphate <-> Diphosphate, Pyrophosphate + [PR010401] Chlorophyll_a | chloroplast | 2.5.1.62 | lcl_JAMSHJ010000003.1_prot_KAI5429411.1_5801 | -
ChlS_h2: chlorophyll synthase | 2 H+, proton + [PR010401] Phytyl_diphosphate + Chlorophyllide_b <-> Diphosphate, Pyrophosphate + [PR010401] Chlorophyll_b | chloroplast | 2.5.1.62 | lcl_JAMSHJ010000003.1_prot_KAI5429411.1_5801 | -
ChlPLbR_h1: chlorophyllide b reductase d0 | Nicotinamide adenine dinucleotide + 7(1)-Hydroxychlorophyll_a <-> Nicotinamide adenine dinucleotide - reduced + [PR010401] Chlorophyll_b | chloroplast | 1.1.1.294 | KIW84_044602 or lcl_JAMSHJ010000004.1_prot_KAI5420832.1_6508 | -
ChlPLbR_h2: chlorophyllide b reductase d0 | Nicotinamide adenine dinucleotide phosphate + 7(1)-Hydroxychlorophyll_a <-> Nicotinamide adenine dinucleotide phosphate - reduced + [PR010401] Chlorophyll_b | chloroplast | 1.1.1.294 | KIW84_044602 or lcl_JAMSHJ010000004.1_prot_KAI5420832.1_6508 | -
R03222: protoporphyrinogen-IX:oxygen oxidoreductase | 3 O2, oxygen + Protoporphyrinogen_IX -> 3 Hydrogen peroxide + Protoporphyrin | chloroplast | 1.3.3.4 | - | -
R00310: protoheme ferro-lyase (protoporphyrin-forming) | Protoporphyrin + Fe2+ <-> 2 H+, proton + Heme | chloroplast | 4.98.1.1 | FC1 [At5g26030] or FC2 [At2g30390] | -
MgPPOR_h1: magnesium-protoporphyrin IX monomethyl ester (oxidative) cyclase | Nicotinamide adenine dinucleotide phosphate - reduced + O2, oxygen + H+, proton + Magnesium protoporphyrin monomethyl ester -> H2O, water + Nicotinamide adenine dinucleotide phosphate + 13(1)-Hydroxy-magnesium-protoporphyrin IX 13-monomethyl ester | chloroplast | 1.14.13.81 | KIW84_032779 or lcl_JAMSHJ010000003.1_prot_KAI5427499.1_3889 | -
MgPPOR_h2: magnesium-protoporphyrin IX monomethyl ester (oxidative) cyclase | Nicotinamide adenine dinucleotide phosphate - reduced + O2, oxygen + H+, proton + 13(1)-Hydroxy-magnesium-protoporphyrin IX 13-monomethyl ester -> 2 H2O, water + Nicotinamide adenine dinucleotide phosphate + 13(1)-Oxo-magnesium-protoporphyrin IX 13-monomethyl ester | chloroplast | 1.14.13.81 | KIW84_032779 or lcl_JAMSHJ010000003.1_prot_KAI5427499.1_3889 | -
MgPPOR_h3: magnesium-protoporphyrin IX monomethyl ester (oxidative) cyclase | Nicotinamide adenine dinucleotide phosphate - reduced + O2, oxygen + 13(1)-Oxo-magnesium-protoporphyrin IX 13-monomethyl ester -> 2 H2O, water + Nicotinamide adenine dinucleotide phosphate + Divinylprotochlorophyllide | chloroplast | 1.14.13.81 | KIW84_032779 or lcl_JAMSHJ010000003.1_prot_KAI5427499.1_3889 | -
ChlPLbR_h3: chlorophyllide b reductase d0 | Nicotinamide adenine dinucleotide + 7(1)-Hydroxychlorophyllide_a <-> Nicotinamide adenine dinucleotide - reduced + H+, proton + Chlorophyllide_b | chloroplast | 1.1.1.294 | KIW84_044602 or lcl_JAMSHJ010000004.1_prot_KAI5420832.1_6508 | -
ChlPLbR_h4: chlorophyllide b reductase d0 | Nicotinamide adenine dinucleotide phosphate + 7(1)-Hydroxychlorophyllide_a <-> Nicotinamide adenine dinucleotide phosphate - reduced + H+, proton + Chlorophyllide_b | chloroplast | 1.1.1.294 | KIW84_044602 or lcl_JAMSHJ010000004.1_prot_KAI5420832.1_6508 | -
R04237: S-adenosyl-L-methionine:magnesium-protoporphyrin-IX O-methyltransferase | S-Adenosylmethionine + Magnesium_protoporphyrin <-> Adenosylhomocysteine + Magnesium protoporphyrin monomethyl ester | chloroplast | 2.1.1.11 | - | -
GtRNAS_h: glutamate-tRNA synthetase | Adenosine 5-triphosphate + Glutamate + tRNA(Glu) -> Diphosphate, Pyrophosphate + Adenosine 5-monophosphate + L-Glutamyl-tRNA(Glu) | chloroplast | 6.1.1.17 | KIW84_046215 | -

Genes: KIW84_050033, KIW84_056875, lcl_JAMSHJ010000005.1_prot_KAI5411973.1_9766, KIW84_022017, KIW84_050602, KIW84_072685, lcl_JAMSHJ010000001.1_prot_KAI5447439.1_7113, KIW84_046215, KIW84_052610, lcl_JAMSHJ010000005.1_prot_KAI5405923.1_3716, KIW84_073897, lcl_JAMSHJ010000007.1_prot_KAI5387979.1_5575, KIW84_051512, KIW84_053866, KIW84_056662, KIW84_020037, lcl_JAMSHJ010000002.1_prot_KAI5432571.1_66, lcl_JAMSHJ010000002.1_prot_KAI5440100.1_7595, lcl_JAMSHJ010000001.1_prot_KAI5447842.1_7518, lcl_JAMSHJ010000007.1_prot_KAI5386780.1_4377, lcl_JAMSHJ010000007.1_prot_KAI5386781.1_4376, lcl_JAMSHJ010000006.1_prot_KAI5396730.1_4083, KIW84_032779, lcl_JAMSHJ010000003.1_prot_KAI5427499.1_3889, lcl_JAMSHJ010000003.1_prot_KAI5429411.1_5801, KIW84_044602, lcl_JAMSHJ010000004.1_prot_KAI5420832.1_6508, lcl_JAMSHJ010000006.1_prot_KAI5397694.1_5049, lcl_JAMSHJ010000006.1_prot_KAI5397695.1_5047, FER4, FER1, FER2, FER3, FC1, FC2